One subsystem of Model Exported from COBRA Toolbox (emilpaulitz/PCM), a genome-scale metabolic model of an organism or community that the file does not name: 4 reactions and 3 genes.

- NADH + CO2, carbon dioxide + 2 H+, proton + 2-Oxobutanoate <-> NAD+ + D-erythro-3-Methylmalate in the chloroplast. (2R,3S)-3-methylmalate:NAD+ oxidoreductase (EC 1.1.1.85), encoded by At1g31180 or At1g80560 or At5g14200.
- (R)-2-Methylmalate -> H2O, water + 2-Methylmaleate in the chloroplast. (R)-2-methylmalate hydro-lyase (2-methylmaleate-forming) (EC 4.2.1.35), no gene assigned. Evidence and GPR from Uniprot or BRENDA
- H2O, water + 2-Methylmaleate -> D-erythro-3-Methylmalate in the chloroplast. 2-methylmaleate hydratase; (EC 4.2.1.35), no gene assigned. Evidence and GPR from Uniprot or BRENDA
- H2O, water + Pyruvate + [FA0705] CoA 2:0 [Acetyl coenzyme A] + H+, proton -> CoA + (R)-2-Methylmalate in the chloroplast. rxn05109 (EC 2.3.3.21), no gene assigned. Evidence and GPR from Uniprot or BRENDA

Subsystem: C5-Branched dibasic acid metabolism